Cardiolipin Biosynthesis CL(16:0/16:1(8Z)/16:0/18:2(9Z,12Z)) (SMP0664126)

Organism: Rattus norvegicus
Category: Metabolite Pathway / Metabolic
Propagated by homology from SMP0223611

Summary:
Cardiolipin (CL) is an important component of the inner mitochondrial membrane where it constitutes about 20% of the total lipid composition. It is essential for the optimal function of numerous enzymes that are involved in mitochondrial energy metabolism (Wikipedia). Cardiolipin biosynthesis occurs mainly in the mitochondria, but there also exists an alternative synthesis route for CDP-diacylglycerol that takes place in the endoplasmic reticulum. This second route may supplement this pathway. All membrane-localized enzymes are coloured dark green in the image. First, dihydroxyacetone phosphate (or glycerone phosphate) from glycolysis is used by the cytosolic enzyme glycerol-3-phosphate dehydrogenase [NAD(+)] to synthesize sn-glycerol 3-phosphate. Second, the mitochondrial outer membrane enzyme glycerol-3-phosphate acyltransferase esterifies an acyl-group to the sn-1 position of sn-glycerol 3-phosphate to form 1-acyl-sn-glycerol 3-phosphate (lysophosphatidic acid or LPA). Third, the enzyme 1-acyl-sn-glycerol-3-phosphate acyltransferase converts LPA into phosphatidic acid (PA or 1,2-diacyl-sn-glycerol 3-phosphate) by esterifying an acyl-group to the sn-2 position of the glycerol backbone. PA is then transferred to the inner mitochondrial membrane to continue cardiolipin synthesis. Fourth, magnesium-dependent phosphatidate cytidylyltransferase catalyzes the conversion of PA into CDP-diacylglycerol. Fifth, CDP-diacylglycerol--glycerol-3-phosphate 3-phosphatidyltransferase synthesizes phosphatidylglycerophosphate (PGP). Sixth, phosphatidylglycerophosphatase and protein-tyrosine phosphatase dephosphorylates PGP to form phosphatidylglycerol (PG). Last, cardiolipin synthase catalyzes the synthesis of cardiolipin by transferring a phosphatidyl group from a second CDP-diacylglycerol to PG. It requires a divalent metal cation cofactor.

References:
PMID 15057822, PMID 22673903, PMID 15489334, PMID 15632090